Glycolysis / Gluconeogenesis - Yersinia enterocolitica subsp. enterocolitica 8081 (serotype 0:8)
KEGG pathway yen00010
Organism: Yersinia enterocolitica subsp. enterocolitica 8081 (serotype 0:8) (Prokaryotes > Bacteria > Enterobacteria > Yersinia)
Projected from a reference pathway through KEGG orthologs, so not all of it need apply to this organism.
Class: Metabolism > Carbohydrate metabolism

Glycolysis is the process of converting glucose into pyruvate and generating small amounts of ATP (energy) and NADH (reducing power). It is a central pathway that produces important precursor metabolites: six-carbon compounds of glucose-6P and fructose-6P and three-carbon compounds of glycerone-P, glyceraldehyde-3P, glycerate-3P, phosphoenolpyruvate, and pyruvate. Acetyl-CoA, another important precursor metabolite, is produced by oxidative decarboxylation of pyruvate. When the enzyme genes of this pathway are examined in completely sequenced genomes, the reaction steps of three-carbon compounds from glycerone-P to pyruvate form a conserved core module, which is found in almost all organisms and which sometimes contains operon structures in bacterial genomes. Gluconeogenesis is a synthesis pathway of glucose from noncarbohydrate precursors. It is essentially a reversal of glycolysis with minor variations of alternative paths.

[Glycolysis (Embden-Meyerhof pathway), glucose => pyruvate (module M00001, complete in this genome)]
(1) alpha-D-Glucose => alpha-D-Glucose 6-phosphate. ATP + alpha-D-Glucose <=> ADP + alpha-D-Glucose 6-phosphate (R01786, EC 2.7.1.2). Catalysed by glucokinase: glk (YE1225).
(2) alpha-D-Glucose 6-phosphate <=> D-Fructose 6-phosphate (R13199, EC 5.3.1.9). Catalysed by glucose-6-phosphate isomerase: pgi (YE3870).
(3) D-Fructose 6-phosphate => D-Fructose 1,6-bisphosphate. ATP + D-Fructose 6-phosphate <=> ADP + D-Fructose 1,6-bisphosphate (R00756, EC 2.7.1.11). Catalysed by 6-phosphofructokinase 1: pfkA (YE0089).
(4) D-Fructose 1,6-bisphosphate <=> Glycerone phosphate + D-Glyceraldehyde 3-phosphate (R01068, EC 4.1.2.13). Catalysed by fructose-bisphosphate aldolase, class II: fbaA (YE3413).
(5) Glycerone phosphate <=> D-Glyceraldehyde 3-phosphate. D-Glyceraldehyde 3-phosphate <=> Glycerone phosphate (R01015, EC 5.3.1.1). Catalysed by triosephosphate isomerase (TIM): tpiA (YE0093).
(6) D-Glyceraldehyde 3-phosphate <=> 3-Phospho-D-glyceroyl phosphate. D-Glyceraldehyde 3-phosphate + Orthophosphate + NAD+ <=> 3-Phospho-D-glyceroyl phosphate + NADH + H+ (R01061, EC 1.2.1.12). Catalysed by glyceraldehyde 3-phosphate dehydrogenase (phosphorylating): gapA (YE2265).
(7) 3-Phospho-D-glyceroyl phosphate <=> 3-Phospho-D-glycerate. ATP + 3-Phospho-D-glycerate <=> ADP + 3-Phospho-D-glyceroyl phosphate (R01512, EC 2.7.2.3). Catalysed by phosphoglycerate kinase: pgk (YE3414).
(8) 3-Phospho-D-glycerate <=> 2-Phospho-D-glycerate. 2-Phospho-D-glycerate <=> 3-Phospho-D-glycerate (R01518, EC 5.4.2.11, 5.4.2.12). Catalysed by 2,3-bisphosphoglycerate-dependent phosphoglycerate mutase: gpmA (YE2924); 2,3-bisphosphoglycerate-independent phosphoglycerate mutase: YE0077; 2,3-bisphosphoglycerate-dependent phosphoglycerate mutase: gpmB (YE0592).
(9) 2-Phospho-D-glycerate <=> Phosphoenolpyruvate. 2-Phospho-D-glycerate <=> Phosphoenolpyruvate + H2O (R00658, EC 4.2.1.11). Catalysed by enolase 1/2/3: eno (YE0747).
(10) Phosphoenolpyruvate => Pyruvate. ATP + Pyruvate <=> ADP + Phosphoenolpyruvate (R00200, EC 2.7.1.40). Catalysed by pyruvate kinase: pykF (YE2164), pykA (YE2385).

[Gluconeogenesis, oxaloacetate => fructose-6P (module M00003, complete in this genome)]
(1) Oxaloacetate => Phosphoenolpyruvate. ATP + Oxaloacetate <=> ADP + Phosphoenolpyruvate + CO2 (R00341, EC 4.1.1.49). Catalysed by phosphoenolpyruvate carboxykinase (ATP): pckA (YE3986).
(2) Phosphoenolpyruvate <=> 2-Phospho-D-glycerate. Reaction R00658 (eno), as in step 9 of module M00001.
(3) 2-Phospho-D-glycerate <=> 3-Phospho-D-glycerate. Reaction R01518 (gpmA, YE0077, gpmB), as in step 8 of module M00001.
(4) 3-Phospho-D-glycerate <=> 3-Phospho-D-glyceroyl phosphate. Reaction R01512 (pgk), as in step 7 of module M00001.
(5) 3-Phospho-D-glyceroyl phosphate <=> D-Glyceraldehyde 3-phosphate. Reaction R01061 (gapA), as in step 6 of module M00001.
(6) D-Glyceraldehyde 3-phosphate <=> Glycerone phosphate. Reaction R01015 (tpiA), as in step 5 of module M00001.
(7) Glycerone phosphate + D-Glyceraldehyde 3-phosphate <=> D-Fructose 1,6-bisphosphate. Reaction R01068 (fbaA), as in step 4 of module M00001.
(8) D-Fructose 1,6-bisphosphate => D-Fructose 6-phosphate. D-Fructose 1,6-bisphosphate + H2O <=> D-Fructose 6-phosphate + Orthophosphate (R00762, EC 3.1.3.11). Catalysed by fructose-1,6-bisphosphatase II: glpX (YE0098); fructose-1,6-bisphosphatase I: fbp (YE0410).

[Pyruvate oxidation, pyruvate => acetyl-CoA (module M00307, complete in this genome)]
(1) Pyruvate + Thiamin diphosphate => 2-(alpha-Hydroxyethyl)thiamine diphosphate. Pyruvate + Thiamin diphosphate <=> 2-(alpha-Hydroxyethyl)thiamine diphosphate + CO2 (R00014, EC 1.2.4.1). Catalysed by pyruvate dehydrogenase E1 component: aceE (YE0699).
(2) 2-(alpha-Hydroxyethyl)thiamine diphosphate + Enzyme N6-(lipoyl)lysine <=> [Dihydrolipoyllysine-residue acetyltransferase] S-acetyldihydrolipoyllysine + Thiamin diphosphate (R03270, EC 1.2.4.1). Catalysed by pyruvate dehydrogenase E1 component: aceE.
(3) [Dihydrolipoyllysine-residue acetyltransferase] S-acetyldihydrolipoyllysine <=> Acetyl-CoA + Enzyme N6-(dihydrolipoyl)lysine. Acetyl-CoA + Enzyme N6-(dihydrolipoyl)lysine <=> CoA + [Dihydrolipoyllysine-residue acetyltransferase] S-acetyldihydrolipoyllysine (R02569, EC 2.3.1.12). Catalysed by pyruvate dehydrogenase E2 component (dihydrolipoyllysine-residue acetyltransferase): aceF (YE0701).
- Alternative to steps 1-3: Pyruvate => Acetyl-CoA. Pyruvate + CoA + NAD+ <=> Acetyl-CoA + CO2 + NADH + H+ (R00209, EC 1.2.1.104). Catalysed by pyruvate dehydrogenase E1 component: aceE; dihydrolipoyl dehydrogenase: YE0131, lpdA (YE0702); pyruvate dehydrogenase E2 component (dihydrolipoyllysine-residue acetyltransferase): aceF. Alternatively: 2 Reduced ferredoxin + Acetyl-CoA + CO2 + 2 H+ <=> 2 Oxidized ferredoxin + Pyruvate + CoA (R01196, EC 1.2.7.1). Catalysed by pyruvate-ferredoxin/flavodoxin oxidoreductase: nifJ (YE2102). Alternatively: Pyruvate + CoA + Oxidized flavodoxin <=> Acetyl-CoA + CO2 + Reduced flavodoxin (R10866, EC 1.2.8.1). Catalysed by pyruvate-ferredoxin/flavodoxin oxidoreductase: nifJ.
(4) Enzyme N6-(dihydrolipoyl)lysine <=> Enzyme N6-(lipoyl)lysine. Enzyme N6-(dihydrolipoyl)lysine + NAD+ <=> Enzyme N6-(lipoyl)lysine + NADH + H+ (R07618, EC 1.8.1.4). Catalysed by dihydrolipoyl dehydrogenase: YE0131, lpdA.

[Further reactions]
- alpha-D-Glucose <=> beta-D-Glucose (R01602, EC 5.1.3.3). Catalysed by aldose 1-epimerase: galM (YE2920).
- beta-D-Glucose => beta-D-Glucose 6-phosphate. ATP + beta-D-Glucose <=> ADP + beta-D-Glucose 6-phosphate (R01600, EC 2.7.1.2). Catalysed by glucokinase: glk.
- alpha-D-Glucose 6-phosphate <=> beta-D-Glucose 6-phosphate (R02739, EC 5.1.3.15, 5.3.1.9). Catalysed by glucose-6-phosphate 1-epimerase: YE2269; glucose-6-phosphate isomerase: pgi.
- alpha-D-Glucose 6-phosphate <=> beta-D-Fructose 6-phosphate (R02740, EC 5.3.1.9). Catalysed by glucose-6-phosphate isomerase: pgi.
- Pyruvate <=> Phosphoenolpyruvate. ATP + Pyruvate + H2O <=> AMP + Phosphoenolpyruvate + Orthophosphate (R00199, EC 2.7.9.2). Catalysed by pyruvate, water dikinase: ppsA (YE2176).
- Acetate => Acetyl-CoA. ATP + Acetate + CoA <=> AMP + Diphosphate + Acetyl-CoA (R00235, EC 6.2.1.1). Catalysed by acetyl-CoA synthetase: acs (YE0309).
- Ethanol <=> Acetaldehyde. Ethanol + NADP+ <=> Acetaldehyde + NADPH + H+ (R00746, EC 1.1.1.2). Catalysed by alcohol dehydrogenase (NADP+): YE3722.
- Ethanol <=> Acetaldehyde. Ethanol + NAD+ <=> Acetaldehyde + NADH + H+ (R00754, EC 1.1.1.1). Catalysed by S-(hydroxymethyl)glutathione dehydrogenase / alcohol dehydrogenase: YE2821; acetaldehyde dehydrogenase / alcohol dehydrogenase: adhE (YE2238).
- D-Glucose 1-phosphate => alpha-D-Glucose. D-Glucose 1-phosphate + H2O <=> alpha-D-Glucose + Orthophosphate (R00947, EC 3.1.3.10). Catalysed by glucose-1-phosphatase: YE1296; glucose-1-phosphatase: YE0030.
- D-Glucose 1-phosphate <=> alpha-D-Glucose 6-phosphate (R00959, EC 5.4.2.2). Catalysed by phosphoglucomutase: pgm (YE2967).
- D-Glucose => alpha-D-Glucose 6-phosphate. Protein N(pi)-phospho-L-histidine + D-Glucose <=> Protein histidine + alpha-D-Glucose 6-phosphate (R02738, EC 2.7.1.199). Catalysed by sugar PTS system EIIA component: crr (YE1205); glucose PTS system EIICB or EIICBA component: ptsG (YE1643); maltose/glucose PTS system EIICB component: malX (YE2011).
- Salicin => Salicin 6-phosphate. Protein N(pi)-phospho-L-histidine + Salicin <=> Protein histidine + Salicin 6-phosphate (R04394, EC 2.7.1.-). Catalysed by beta-glucoside (arbutin/salicin/cellobiose) PTS system EIICB component: ascF (YE1256); sugar PTS system EIIA component: crr.
- Salicin 6-phosphate => beta-D-Glucose 6-phosphate. Salicin 6-phosphate + H2O <=> Salicyl alcohol + beta-D-Glucose 6-phosphate (R05134, EC 3.2.1.86). Catalysed by 6-phospho-beta-glucosidase: YE3961; 6-phospho-beta-glucosidase: YE0969, ascB (YE1257), YE1292, bglA (YE1417), arbB (YE2103), bglA (YE4099).
- Arbutin => Arbutin 6-phosphate. Protein N(pi)-phospho-L-histidine + Arbutin <=> Protein histidine + Arbutin 6-phosphate (R05132, EC 2.7.1.-). Catalysed by beta-glucoside (arbutin/salicin/cellobiose) PTS system EIICB component: ascF; sugar PTS system EIIA component: crr.
- Arbutin 6-phosphate => beta-D-Glucose 6-phosphate. Arbutin 6-phosphate + H2O <=> Hydroquinone + beta-D-Glucose 6-phosphate (R05133, EC 3.2.1.86). Catalysed by 6-phospho-beta-glucosidase: YE3961; 6-phospho-beta-glucosidase: YE0969, ascB, YE1292, bglA, arbB.

[Compounds on the reference map, across all species]
Pyruvate; Acetyl-CoA; D-Glucose; Acetate; Oxaloacetate; Thiamin diphosphate; Phosphoenolpyruvate; Acetaldehyde; D-Fructose 6-phosphate; D-Glucose 1-phosphate; Glycerone phosphate; D-Glyceraldehyde 3-phosphate; (S)-Lactate; 3-Phospho-D-glycerate; beta-D-Glucose; 3-Phospho-D-glyceroyl phosphate; alpha-D-Glucose; D-Fructose 1,6-bisphosphate; Ethanol; 2-Phospho-D-glycerate; alpha-D-Glucose 6-phosphate; 2,3-Bisphospho-D-glycerate; beta-D-Glucose 6-phosphate; Salicin; 2-(alpha-Hydroxyethyl)thiamine diphosphate; Arbutin; Arbutin 6-phosphate; Salicin 6-phosphate; Enzyme N6-(lipoyl)lysine; Enzyme N6-(dihydrolipoyl)lysine; [Dihydrolipoyllysine-residue acetyltransferase] S-acetyldihydrolipoyllysine

[Modules complete in this genome]
- Glycolysis, core module involving three-carbon compounds (M00002)
- Gluconeogenesis, oxaloacetate => fructose-6P (M00003)
- Glycolysis (Embden-Meyerhof pathway), glucose => pyruvate (M00001)
- Pyruvate oxidation, pyruvate => acetyl-CoA (M00307)

[Related pathways]
- Citrate cycle (TCA cycle); Pentose phosphate pathway; Starch and sucrose metabolism; Pyruvate metabolism; Propanoate metabolism; Carbon fixation by Calvin cycle
